Histidine metabolism in Salmonella enterica subsp enterica serovar Agona str 63 H 87
Subsystem of AGORA2 Salmonella enterica subsp enterica serovar Agona str 63 H 87, a genome-scale metabolic model of Salmonella enterica subsp enterica serovar Agona str 63 H 87, version 2.01. It holds 19 reactions and 27 genes.

1. ATP phosphoribosyltransferase (ATPPRT), EC 2.4.2.17
   ATP + 5-Phospho-alpha-D-ribose 1-diphosphate -> Diphosphate + 1-(5-Phosphoribosyl)-ATP  (cytosol)
   Genes: 1265619.3.3454_1.peg

2. phosphoribosyl-ATP pyrophosphatase (PRATPP), EC 3.6.1.31
   H2O + 1-(5-Phosphoribosyl)-ATP -> H+ + Diphosphate + 1-(5-Phosphoribosyl)-AMP  (cytosol)
   Genes: 1265619.3.3461_5_4.peg

3. phosphoribosyl-AMP cyclohydrolase (PRAMPC), EC 3.5.4.19
   H2O + 1-(5-Phosphoribosyl)-AMP -> 1-(5-Phosphoribosyl)-5-[(5-phosphoribosylamino)methylideneamino]imidazole-4-carboxamide  (cytosol)
   Genes: 1265619.3.3461_5_4.peg

4. 1-(5-phosphoribosyl)-5-[(5-phosphoribosylamino)methylideneamino)imidazole-4-carboxamide isomerase (PRMICI), EC 5.3.1.16
   1-(5-Phosphoribosyl)-5-[(5-phosphoribosylamino)methylideneamino]imidazole-4-carboxamide <-> 5-[(5-phospho-1-deoxyribulos-1-ylamino)methylideneamino]-1-(5-phosphoribosyl)imidazole-4-carboxamide  (cytosol)
   Genes: 1265619.3.3459_6.peg

5. Imidazole-glycerol-3-phosphate synthase (IG3PS), EC 2.4.2.-
   L-glutamine + 5-[(5-phospho-1-deoxyribulos-1-ylamino)methylideneamino]-1-(5-phosphoribosyl)imidazole-4-carboxamide -> 5-Amino-1-(5-Phospho-D-ribosyl)imidazole-4-carboxamide + D-erythro-1-(Imidazol-4-yl)glycerol 3-phosphate + L-glutamate + H+  (cytosol)
   Genes: 1265619.3.3458_7.peg

6. imidazoleglycerol-phosphate dehydratase (IGPDH), EC 4.2.1.19
   D-erythro-1-(Imidazol-4-yl)glycerol 3-phosphate -> H2O + 3-(Imidazol-4-yl)-2-oxopropyl phosphate  (cytosol)
   Genes: 1265619.3.3457_11_8.peg

7. Histidinol-phosphate aminotransferase (EC 2.6.1.9) (HSTPTr)
   2-Oxoglutarate + L-Histidinol phosphate <-> L-glutamate + 3-(Imidazol-4-yl)-2-oxopropyl phosphate  (cytosol)
   Genes: 1265619.3.3456_9.peg

8. histidinol-phosphatase (HISTP), EC 3.1.3.15
   H2O + L-Histidinol phosphate -> L-Histidinol + phosphate  (cytosol)
   Genes: 1265619.3.3457_11_8.peg

9. histidinol dehydrogenase (HISTD), EC 1.1.1.23
   H2O + L-Histidinol + 2 NAD+ -> 3 H+ + L-histidine + 2 NADH  (cytosol)
   Genes: 1265619.3.3455_15.peg

10. Histidase (HISD), EC 4.3.1.3
   L-histidine -> Ammonium + Urocanate  (cytosol)
   Genes: WP_001095229.1 or SA63_RS20105

11. Urocanase (URCN), EC 4.2.1.49
   H2O + Urocanate -> 4-Imidazolone-5-propanoate  (cytosol)
   Genes: SA63_RS20110 or WP_001115217.1

12. Imidazolonepropionase (IZPN), EC 3.5.2.7
   4-Imidazolone-5-propanoate + H2O -> N-Formimidoyl-L-glutamate + H+  (cytosol)
   Genes: SA63_RS20125 or WP_001249477.1

13. formimidoylglutamase (FGLU), EC 3.5.3.8
   N-Formimidoyl-L-glutamate + H2O + H+ -> Formamide + L-glutamate  (cytosol)
   Genes: SA63_RS20120 or SA63_RS12800

14. Histidine Decarboxylase (HISDC), EC 4.1.1.22, 4.1.1.28
   H+ + L-histidine -> CO2 + Histamine  (cytosol)
   Genes: SA63_RS19900 or WP_001005548.1

15. L-histidinol:NAD+ oxidoreductase (HISTDOX)
   L-Histidinol + NAD+ <-> H+ + L-Histidinal + NADH  (cytosol)
   Genes: (SA63_RS16765 or WP_000009622.1) or (WP_000009622.1 or SA63_RS16765)

16. L-histidinal:NAD+ oxidoreductase (HISTLOX)
   H2O + L-Histidinal + NAD+ -> 2 H+ + L-histidine + NADH  (cytosol)
   Genes: (SA63_RS16765 or WP_000009622.1) or (WP_000009622.1 or SA63_RS16765)

17. Imidazole Acetaldeyde Dehydrogenase (IMACTD), EC 1.2.1.3
   H2O + imidazole-4-acetaldehyde + NAD+ -> 2 H+ + imidazol-4-ylacetate + NADH  (cytosol)
   Genes: SA63_RS03625 or WP_001097674.1 or WP_000153505.1 or WP_001075642.1 or WP_024142068.1 or WP_000183988.1

18. iad[c] amidohydrolase (INHINDH), EC 3.5.1.4
   H2O + Indole-3-acetamide -> indole-3-acetate + Ammonium  (cytosol)
   Genes: SA63_RS09825

19. N-Formyl-L-aspartate amidohydrolase (NFASPAH)
   H2O + N-Formyl-L-aspartate <-> L-aspartate + Formate  (cytosol)
   Genes: SA63_RS14850

Genes: 1265619.3.3454_1.peg, SA63_RS20120, SA63_RS12800, WP_001095229.1, SA63_RS20105, SA63_RS19900, WP_001005548.1, 1265619.3.3455_15.peg, SA63_RS16765, WP_000009622.1, 1265619.3.3457_11_8.peg, 1265619.3.3456_9.peg, 1265619.3.3458_7.peg, SA63_RS03625, WP_001097674.1, WP_000153505.1, WP_001075642.1, WP_024142068.1, WP_000183988.1, SA63_RS09825, SA63_RS20125, WP_001249477.1, SA63_RS14850, 1265619.3.3461_5_4.peg, 1265619.3.3459_6.peg, SA63_RS20110, WP_001115217.1